One subsystem of Draft network from reut st, a genome-scale metabolic model of Ralstonia pseudosolanacearum GMI1000: 27 reactions and 14 genes.
The model file names no subsystems; reactions are grouped by the subsystem or pathway that their identifiers have in BiGG, VMH, KEGG or MetaCyc, so a group may be only a fragment of its pathway.

1. KNTAPB
   Kynurenate + H2O <=> 4 2 Aminophenyl 2 4 dioxobutanoate  (cytosol)
   Genes: NOGPR

2. kynurenine-oxoglutarate transaminase, EC 2.6.1.7
   4 2 Aminophenyl 2 4 dioxobutanoate + L_Glutamate => 2_Oxoglutarate + L_Kynurenine  (cytosol)
   Genes: NOGPR

3. kynureninase, EC 3.7.1.3
   L_Kynurenine + H2O => H + Anthranilate + L_Alanine  (cytosol)
   Genes: RSc0759

4. nitrilase, EC 3.5.5.1
   2 H2O + 3_Indoleacetonitrile => Ammonium + Indole 3 acetate  (cytosol)
   Genes: RSc2658

5. flavin-binding monooxygenase, EC 1.14.13.-
   Nicotinamide adenine dinucleotide phosphate _reduced + Oxygen + H + Indolelactate => H2O + 6_Hydroxyindolelactate + NADP+  (cytosol)
   Genes: no_ortholog

6. tryptophan 2,3-dioxygenase, EC 1.13.11.11
   L_Tryptophan + Oxygen => L_Formylkynurenine  (cytosol)
   Genes: (RSc0758) or (no_ortholog)

7. arylformamidase, EC 3.5.1.9
   L_Formylkynurenine + H2O => L_Kynurenine + Formate + H  (cytosol)
   Genes: no_ortholog

8. kynureninase, EC 3.7.1.3
   H2O + L_Formylkynurenine => Formylanthranilate + L_Alanine + H  (cytosol)
   Genes: RSc0759

9. arylformamidase, EC 3.5.1.9
   Formylanthranilate + H2O => H + Formate + Anthranilate  (cytosol)
   Genes: no_ortholog

10. monoamine oxidase, EC 1.4.3.4
   Oxygen + Tryptamine + H2O => H2O2 + Ammonium + Indole 3 acetaldehyde  (cytosol)
   Genes: no_ortholog

11. aldehyde dehydrogenase (NAD+), EC 1.2.1.3
   H2O + NAD+ + Indole 3 acetaldehyde => 2 H + Indole 3 acetate + Nicotinamide adenine dinucleotide reduced  (cytosol)
   Genes: (RSp0226) or (RSp0827) or (RSc2350) or (RSc3128) or (no_ortholog)

12. monoamine oxidase, EC 1.4.3.4
   5_Hydroxykynurenamine + Oxygen => 4 6 Dihydroxyquinoline + Ammonium + H2O2  (cytosol)
   Genes: no_ortholog

13. monoamine oxidase, EC 1.4.3.4
   H2O + Oxygen + 3 2 Aminoethyl 1H indol 5 ol => 5_Hydroxyindoleacetaldehyde + Ammonium + H2O2  (cytosol)
   Genes: no_ortholog

14. aldehyde dehydrogenase (NAD+), EC 1.2.1.3
   5_Hydroxyindoleacetaldehyde + H2O + NAD+ => 2 H + 5_Hydroxyindoleacetate + Nicotinamide adenine dinucleotide reduced  (cytosol)
   Genes: (RSp0226) or (RSp0827) or (RSc2350) or (RSc3128) or (no_ortholog)

15. Tryptophanase (L-tryptophan), EC 4.1.99.1
   H2O + L_Tryptophan <=> Indole 2 3 Benzopyrrole + Pyruvate + Ammonium  (cytosol)
   Genes: NOGPR

16. beta-ketoacyl-ACP reductase, EC 1.3.1.-
   H + 5 3' Carboxy 3' oxopropenyl 4 6 dihydroxypicolinate + Nicotinamide adenine dinucleotide phosphate _reduced => 5 3' Carboxy 3' oxopropyl 4 6 dihydroxypicolinate + NADP+  (cytosol)
   Genes: no_ortholog

17. amidase, EC 3.5.1.4
   Indole 3 acetamide + H2O => Ammonium + Indole 3 acetate  (cytosol)
   Genes: no_ortholog

18. L-amino-acid oxidase, EC 1.4.3.2
   H2O + Oxygen + L_Tryptophan => H2O2 + Indolepyruvate + Ammonium  (cytosol)
   Genes: (no_ortholog) or (RSp0431)

19. indolepyruvate decarboxylase, EC 4.1.1.74
   H + Indolepyruvate => CO2 + Indole 3 acetaldehyde  (cytosol)
   Genes: no_ortholog

20. aminocarboxymucon ate-semialdehyde decarboxylase, EC 4.1.1.45
   2_Amino_3_carboxymuconate semialdehyde + 2 H => CO2 + 2_Aminomuconate semialdehyde  (cytosol)
   Genes: no_ortholog

21. 2-hydroxymuconic semialdehyde dehydrogenase, EC 1.2.1.32
   2_Aminomuconate semialdehyde + H2O + NAD+ => 2_Aminomuconate + Nicotinamide adenine dinucleotide reduced + 2 H  (cytosol)
   Genes: RSp0890

22. kynureninase, EC 3.7.1.3
   H2O + 3 Hydroxy L kynurenine => L_Alanine + H + 3_Hydroxyanthranilate  (cytosol)
   Genes: RSc0759

23. catalase, EC 1.11.1.6
   2 Oxygen + 2 3_Hydroxyanthranilate => H2 + Cinnavalininate + 2 H2O2  (cytosol)
   Genes: (RSp1581) or (RSc0775) or (no_ortholog)

24. phenylacrylic acid decarboxylase, EC 4.1.1.-
   H + 3 Hydroxy L kynurenine => 3_Hydroxykynurenamine + CO2  (cytosol)
   Genes: no_ortholog

25. monoamine oxidase, EC 1.4.3.4
   Oxygen + 3_Hydroxykynurenamine => 4 8 Dihydroxyquinoline + H2O2 + Ammonium  (cytosol)
   Genes: no_ortholog

26. arylformamidase, EC 3.5.1.9
   5 Hydroxy N formylkynurenine + H2O => H + Formate + 5_Hydroxykynurenine  (cytosol)
   Genes: no_ortholog

27. 2-oxoglutarate dehydrogenase E1 component, EC 1.2.4.2
   2_Oxoadipate + Coenzyme_A + NAD+ => CO2 + Nicotinamide adenine dinucleotide reduced + Glutaryl_CoA  (cytosol)
   Genes: RSc1269

Genes: NOGPR, RSc2658, no_ortholog, RSc0758, RSp0226, RSp0827, RSc2350, RSc3128, RSc0759, RSp0890, RSp0431, RSp1581, RSc0775, RSc1269

Subsystem: Tryptophan metabolism